Cardiolipin Biosynthesis CL(14:1(9Z)/15:0/16:0/18:1(11Z)) (SMP0097122, PW098145)

Organism: Drosophila melanogaster
Category: Metabolic

Reactions:
1. NADH + Dihydroxyacetone phosphate + Hydrogen Ion => NAD + Glycerol 3-phosphate; catalysed by Glycerol-3-phosphate dehydrogenase [NAD(+)], cytoplasmic (Gpdh)
2. Myristoleoyl-CoA + Glycerol 3-phosphate => Coenzyme A + LPA(14:1(9Z)/0:0); catalysed by BcDNA.GH07066 (mino)
3. Pentadecanoyl-CoA + LPA(14:1(9Z)/0:0) => Coenzyme A + PA(14:1(9Z)/15:0); catalysed by 1-acyl-sn-glycerol-3-phosphate acyltransferase (Agpat1)
4. Transport: PA(14:1(9Z)/15:0) [Mitochondrial Outer Membrane] => PA(14:1(9Z)/15:0) [Mitochondrial Inner Membrane]
5. Cytidine triphosphate + PA(14:1(9Z)/15:0) => CDP-DG(14:1(9Z)/15:0) + Pyrophosphate; catalysed by Phosphatidate cytidylyltransferase (CdsA-RA); EC 2.7.7.41
6. CDP-DG(14:1(9Z)/15:0) + Glycerol 3-phosphate => Cytidine monophosphate + PGP(14:1(9Z)/15:0); catalysed by CDP-diacylglycerol--glycerol-3-phosphate 3-phosphatidyltransferase (PL D); EC 2.7.8.5
7. Water + PGP(14:1(9Z)/15:0) => PG(14:1(9Z)/15:0) + Phosphate; catalysed by Phosphatidylglycerophosphatase and protein-tyrosine phosphatase 1 (PTPMT1)
8. CDP-DG(16:0/18:1(11Z)) + PG(14:1(9Z)/15:0) => Cytidine monophosphate + CL(14:1(9Z)/15:0/16:0/18:1(11Z)); catalysed by Probable cardiolipin synthase (CMP-forming) (CLS)

Linked pathways:
Glycolysis via Dihydroxyacetone phosphate

Proteins:
Phosphatidate cytidylyltransferase (CdsA-RA, B6IDT4); BcDNA.GH07066 (mino, Q9Y137); 1-acyl-sn-glycerol-3-phosphate acyltransferase (Agpat1, Q9VYJ4); Glycerol-3-phosphate dehydrogenase [NAD(+)], cytoplasmic (Gpdh, Q9VML0); CDP-diacylglycerol--glycerol-3-phosphate 3-phosphatidyltransferase (PL D, Q9VE36); Phosphatidylglycerophosphatase and protein-tyrosine phosphatase 1 (PTPMT1, Q9VCI6); Probable cardiolipin synthase (CMP-forming) (CLS, Q9VBN4)

Metabolites:
CDP-DG(14:1(9Z)/15:0); CDP-DG(16:0/18:1(11Z)); CL(14:1(9Z)/15:0/16:0/18:1(11Z)); Coenzyme A; Cytidine monophosphate; Cytidine triphosphate; Dihydroxyacetone phosphate; Glycerol 3-phosphate; Hydrogen Ion; LPA(14:1(9Z)/0:0); Myristoleoyl-CoA; NAD; NADH; PA(14:1(9Z)/15:0); PG(14:1(9Z)/15:0); PGP(14:1(9Z)/15:0); Pentadecanoyl-CoA; Phosphate; Pyrophosphate; Water

Description:
Cardiolipin (CL) is an important component of the inner mitochondrial membrane where it constitutes about 20% of the total lipid composition. It is essential for the optimal function of numerous enzymes that are involved in mitochondrial energy metabolism (Wikipedia). Cardiolipin biosynthesis occurs mainly in the mitochondria, but there also exists an alternative synthesis route for CDP-diacylglycerol that takes place in the endoplasmic reticulum. This second route may supplement this pathway. All membrane-localized enzymes are coloured dark green in the image. First, dihydroxyacetone phosphate (or glycerone phosphate) from glycolysis is used by the cytosolic enzyme glycerol-3-phosphate dehydrogenase [NAD(+)] to synthesize sn-glycerol 3-phosphate. Second, the mitochondrial outer membrane enzyme glycerol-3-phosphate acyltransferase esterifies an acyl-group to the sn-1 position of sn-glycerol 3-phosphate to form 1-acyl-sn-glycerol 3-phosphate (lysophosphatidic acid or LPA). Third, the enzyme 1-acyl-sn-glycerol-3-phosphate acyltransferase converts LPA into phosphatidic acid (PA or 1,2-diacyl-sn-glycerol 3-phosphate) by esterifying an acyl-group to the sn-2 position of the glycerol backbone. PA is then transferred to the inner mitochondrial membrane to continue cardiolipin synthesis. Fourth, magnesium-dependent phosphatidate cytidylyltransferase catalyzes the conversion of PA into CDP-diacylglycerol. Fifth, CDP-diacylglycerol--glycerol-3-phosphate 3-phosphatidyltransferase synthesizes phosphatidylglycerophosphate (PGP). Sixth, phosphatidylglycerophosphatase and protein-tyrosine phosphatase dephosphorylates PGP to form phosphatidylglycerol (PG). Last, cardiolipin synthase catalyzes the synthesis of cardiolipin by transferring a phosphatidyl group from a second CDP-diacylglycerol to PG. It requires a divalent metal cation cofactor.